Lipopolysaccharide biosynthesis in Haemophilus influenzae R2866
Subsystem of 262728.6 (emmamglass/PATHGENN), a genome-scale metabolic model of Haemophilus influenzae R2866. It holds 21 reactions and 23 genes.
The model file names no subsystems; reactions are grouped by the subsystem or pathway that their identifiers have in BiGG, VMH, KEGG or MetaCyc, so a group may be only a fragment of its pathway.
Gene identifiers with a prefix, such as hit:NTHI1959, appear to be sequence matches in KEGG and can belong to other species.

reaction | equation | compartment | EC | gene rule | PMID
rxn13947_c: sedoheptulose 7-phosphate isomerase | Sedoheptulose7-phosphate <-> D-Glycero-D-manno-heptose7-phosphate | cytosol | 5.3.1.28 | hit:NTHI1959 or hiq:CGSHiGG_09600 | -
rxn13941_c: D-glycero-D-manno-heptose 7-phosphate kinase | ATP + D-Glycero-D-manno-heptose7-phosphate <-> D-Glycero-D-manno-heptose1-7-bisphosphate + ADP + H+ | cytosol | 2.7.1.167 | hiz:R2866_1061 | -
rxn03919_c: D-Glycero-Beta-D-Manno-Heptose 1,7-Bisphosphate 7-Phosphohydrolase | H2O + D-Glycero-D-manno-heptose1-7-bisphosphate <-> Phosphate + D-Glycero-D-manno-heptose1-phosphate | cytosol | 3.1.3.82 | hiz:R2866_1675 | -
rxn13940_c: D-glycero-D-manno-hepose 1-phosphate adenyltransferase | D-Glycero-D-manno-heptose1-phosphate + ATP -> ADP-D-glycero-D-manno-heptose + PPi | cytosol | 2.7.7.70 | hiz:R2866_1061 | -
rxn03511_c: ADP-D-glycero-D-manno-heptose 6-epimerase | ADP-D-glycero-D-manno-heptose <-> ADP-L-glycero-D-manno-heptose | cytosol | 5.1.3.20 | hiz:R2866_1286 | -
rxn16611_c: D-glycero-alpha-D-manno-heptose 7-phosphate aldose-ketose-isomerase | Sedoheptulose7-phosphate <-> (5R)-5-[(1R)-1-hydroxy-2-(phosphonatooxy)ethyl]-alpha-D-lyxopyranose | cytosol | 5.3.1.28 | hit:NTHI1959 or hiq:CGSHiGG_09600 | -
rxn16613_c: D-Glycero-Alpha-D-Manno-Heptose 1,7-Bisphosphate 7-Phosphohydrolase | (5R)-5-[(1R)-1-hydroxy-2-(phosphonatooxy)ethyl]-1-O-phosphonato-alpha-D-lyxopyranose + H2O <-> 1-O-phosphonato-D-glycero-alpha-D-manno-heptopyranose + Phosphate | cytosol | 3.1.3.83 | hiz:R2866_1675 | -
rxn20046_c: Udp-2,3-Diacylglucosamine Pyrophosphatase | H2O + UDP-2,3-bis(3-hydroxytetradecanoyl)glucosamine -> Lipid X + 2 H+ + UMP | cytosol | 3.6.1.54 | hiz:R2866_1659 | -
rxn03159_c: Udp-2,3-Bis(3-Hydroxytetradecanoyl)Glucosamine:2,3-Bis-(3-Hydroxytetradecanoyl)-Alpha-D-Glucosaminyl-1-Phosphate 2,3-Bis(3-Hydroxytetradecanoyl)-Glucosaminyltransferase | UDP-2,3-bis(3-hydroxytetradecanoyl)glucosamine + Lipid X <-> Lipid A disaccharide + UDP | cytosol | 2.4.1.182 | bacc:BRDCF_p905 or hiz:R2866_1341 | -
rxn27286_c: Lipid-A 4'-Kinase | Lipid A disaccharide + ATP <-> Lipid IV(A) + ADP + H+ | cytosol | 2.7.1.130 | hiz:R2866_0645 | -
rxn03182_c: Cmp-3-Deoxy-D-Manno-Oct-2-Ulosonate:Lipid Iva 3-Deoxy-D-Manno-Oct-2-Ulosonate Transferase | CMP-KDO + Lipid IV(A) <-> KDO-lipid IV(A) + CMP + H+ | cytosol | 2.4.99.12 | hhl:Halha_2401 or hor:Hore_18890 or hiz:R2866_1823 | -
rxn03439_c: Cmp-3-Deoxy-D-Manno-Oct-2-Ulosonate:(Kdo)-Lipid Iva 3-Deoxy-D-Manno-Oct-2-Ulosonate Transferase | KDO-lipid IV(A) + CMP-KDO <-> kdo2-lipid iva + CMP + H+ | cytosol | 2.4.99.13 | hhl:Halha_2401 or hor:Hore_18890 or hiz:R2866_1823 | -
rxn20026_c: LAUROYLACYLTRAN-RXN | kdo2-lipid iva + Dodecanoyl-ACP <-> Lauroyl-KDO2-lipid IV(A) + ACP | cytosol | 2.3.1.-, 2.3.1.241 | hiz:R2866_1062 | -
rxn06848_c: Endotoxin Synthesis (myristoyl transferase) | kdo2-lipid a + ACP <-> Lauroyl-KDO2-lipid IV(A) + Myristoyl-ACP | cytosol | 2.3.1.- | hiz:R2866_0389 or btrh:F543_17070 | -
rxn06729_c: (R)-3-Hydroxytetradecanoly-[Acyl-Carrier-Protein]:Udp-N-Acetyl-Glucosamine 3-O-(3-Hydroxytetradecanoyl)Transferase | UDP-N-acetylglucosamine + H+ + HMA <-> UDP-3-O-(beta-hydroxymyristoyl)-N-acetylglucosamine + ACP | cytosol | 2.3.1.129 | hip:CGSHiEE_06775 | -
rxn31098_c: LpxC deacetylase | H2O + UDP-3-O-(beta-hydroxymyristoyl)-N-acetylglucosamine <-> Acetate + UDP-3-O-(beta-hydroxymyristoyl)-D-glucosamine | cytosol | 3.5.1.108 | hiz:R2866_1257 | -
rxn06723_c: (3R)-3-Hydroxymyristoyl-[Acyl-Carrier Protein]:Udp-3-O-[(3R)-3-Hydroxymyristoyl]-Alpha-D-Glucosamine N-Acetyltransferase | UDP-2,3-bis(3-hydroxytetradecanoyl)glucosamine + ACP <-> UDP-3-O-(beta-hydroxymyristoyl)-D-glucosamine + HMA | cytosol | 2.3.1.191 | hiz:R2866_1468 | -
rxn21639_c: Atp:(Kdo)-Lipid Iva 3-Deoxy-Alpha-D-Manno-Oct-2-Ulopyranose 4-Phosphotransferase | ATP + KDO-lipid IV(A) <-> 4-O-Phospho-alpha-Kdo-(2->6)-lipid IVA + ADP + H+ | cytosol | 2.7.1.166 | hiz:R2866_0324 | -
rxn32365_c: 2-Dehydro-3-deoxy-D-octonate-8-phosphate | H2O + Phosphoenolpyruvate + D-Arabinose5-phosphate -> 3-Deoxy-D-manno-octulosonate8-phosphate + Phosphate | cytosol | 2.5.1.55, 4.1.2.16 | hiz:R2866_1090 | -
rxn32076_c: 3-Deoxy-Manno-Octulosonate-8-Phosphatase | H2O + 3-Deoxy-D-manno-octulosonate8-phosphate -> Phosphate + KDO | cytosol | 3.1.3.45 | era:ERE_05920 or hiz:R2866_0776 | -
rxn02405_c: CTP:3-deoxy-D-manno-octulosonate cytidylyltransferase | KDO + CTP -> CMP-KDO + PPi + H+ | cytosol | 2.7.7.38 | hiz:R2866_0646 | -

Genes: hiz:R2866_1062, hit:NTHI1959, hiq:CGSHiGG_09600, hiz:R2866_0645, hiz:R2866_1061, hip:CGSHiEE_06775, hiz:R2866_1468, hiz:R2866_0646, hhl:Halha_2401, hor:Hore_18890, hiz:R2866_1823, hiz:R2866_0324, hiz:R2866_1286, hiz:R2866_1257, hiz:R2866_1675, hiz:R2866_1659, hiz:R2866_1090, era:ERE_05920, hiz:R2866_0776, bacc:BRDCF_p905, hiz:R2866_1341, hiz:R2866_0389, btrh:F543_17070